One subsystem of SRR9220673.asm1 (Gibbons-Lab/2021_microbiome_course_data), a genome-scale metabolic model of an organism or community that the file does not name: 16 reactions and 19 genes.
The model file names no subsystems; reactions are grouped by the subsystem or pathway that their identifiers have in BiGG, VMH, KEGG or MetaCyc, so a group may be only a fragment of its pathway.

- 4-(cytidine 5'-diphospho)-2-C-methyl-D-erythritol + ATP -> 2-phospho-4-(cytidine 5'-diphospho)-2-C-methyl-D-erythritol + ADP + H+ in the cytosol. 4-(cytidine 5'-diphospho)-2-C-methyl-D-erythritol kinase, encoded by k141_342_23.
- GTP + 3 H2O -> 2 5 Diamino 6 hydroxy 4 5 phosphoribosylamino pyrimidine + Formate + 2 H+ + Diphosphate in the cytosol. GTP cyclohydrolase II, encoded by k141_239_168.
- ATP + GTP -> AMP + Guanosine 3'-diphosphate 5'-triphosphate + H+ in the cytosol. ATP:GTP 3'-diphosphotransferase (EC 2.7.6.5), encoded by k141_231_30 or k141_387_30 or k141_393_6. Rhea 22088, 22089; KEGG R00429; MetaNetX MNXR100457.
- 4-Amino-5-hydroxymethyl-2-methylpyrimidine + ATP -> 4-Amino-2-methyl-5-phosphomethylpyrimidine + ADP + H+ in the cytosol. Hydroxymethylpyrimidine kinase (ATP), encoded by k141_433_14.
- 6-hydroxymethyl dihydropterin + ATP -> 6-hydroxymethyl-dihydropterin pyrophosphate + AMP + H+ in the cytosol. 6-hydroxymethyl-dihydropterin pyrophosphokinase, encoded by k141_153_12.
- Nicotinate D-ribonucleoside + Phosphate <-> Nicotinate + Alpha-D-Ribose 1-phosphate + H+ in the cytosol. Nucleotide phosphatase, encoded by k141_228_10.
- Phosphate + N Ribosylnicotinamide <-> Nicotinamide + Alpha-D-Ribose 1-phosphate + H+ in the cytosol. Purine-nucleoside phosphorylase, encoded by k141_228_10.
- Beta-Alanine + ATP + (R)-Pantoate -> AMP + (R)-Pantothenate + Diphosphate + H+ in the cytosol. Pantothenate synthase, encoded by k141_49_48.
- D-4'-Phosphopantothenate + CTP + L-Cysteine -> N-((R)-4-Phosphopantothenoyl)-L-cysteine + CMP + Diphosphate + H+ in the cytosol. Phosphopantothenate-cysteine ligase, encoded by k141_153_33.
- ATP + Pyridoxal -> ADP + Pyridoxal 5'-phosphate + H+ in the cytosol. Pyridoxal kinase, encoded by k141_433_14.
- 4-(1-D-Ribitylamino)-5-aminouracil + 3,4-dihydroxy-2-butanone 4-phosphate -> 6,7-Dimethyl-8-(1-D-ribityl)lumazine + 2 H2O + Phosphate in the cytosol. Riboflavin synthase, encoded by k141_239_169.
- Fe2+ + Staphyloferrin A <-> Iron bound extracellular staphyloferrin A in the extracellular space. Staphyloferrin A Mediated Iron Acquisition, encoded by k141_433_1.
- Fe2+ + Staphyloferrin B <-> Iron bound extracellular staphyloferrin B in the extracellular space. Staphyloferrin B Mediated Iron Acquisition, encoded by k141_433_1.
- Hydrogen peroxide + Reduced thioredoxin -> 2 H2O + Oxidized thioredoxin in the cytosol. Hydrogen peroxide reductase (thioredoxin) (EC 1.11.1.15, 1.11.1.16), encoded by k141_273_3 or k141_378_3 or (k141_12_8 and k141_216_18) or (k141_12_8 and k141_378_3). MetaNetX MNXR104815.
- ATP + L-Cysteine + 1-deoxy-D-xylulose 5-phosphate + L-Tyrosine -> 4-Hydroxy-benzyl alcohol + 4-Methyl-5-(2-phosphoethyl)-thiazole + L-Alanine + AMP + CO2 + H2O + Diphosphate + H+ in the cytosol. Thiazole phosphate synthesis, encoded by k141_122_20 or k141_239_129.
- 2 S-Adenosyl-L-methionine + Uroporphyrinogen III -> 2 S-Adenosyl-L-homocysteine + Dihydrosirohydrochlorin + H+ in the cytosol. Uroporphyrinogen methyltransferase, encoded by k141_153_69.

Genes: k141_342_23, k141_239_168, k141_231_30, k141_387_30, k141_393_6, k141_433_14, k141_153_12, k141_228_10, k141_49_48, k141_153_33, k141_239_169, k141_433_1, k141_273_3, k141_378_3, k141_12_8, k141_216_18, k141_122_20, k141_239_129, k141_153_69

Subsystem: Cofactor and Prosthetic Group Metabolism